Transport in Roseburia sp. CAG:100 / Lachnospiraceae bacterium CIM:MAG 54 (metagenomic species pangenome msp_0074)
Subsystem of Gut microbiome atlas model msp_0074, a genome-scale metabolic model of Roseburia sp. CAG:100 / Lachnospiraceae bacterium CIM:MAG 54 (metagenomic species pangenome msp_0074). It holds 160 reactions.
The model file names no subsystems; reactions are grouped by the subsystem or pathway that their identifiers have in BiGG, VMH, KEGG or MetaCyc, so a group may be only a fragment of its pathway.

1. cytochrome-c oxidase (2 protons translocated) (rxn13688), EC 1.9.3.1
   0.5 O2 [cytosol] + 4 H+ [cytosol] + 2 Cytochrome c2+ [cytosol] -> H2O [cytosol] + 2 Cytochrome c3+ [cytosol] + 2 H+ [extracellularC]

2. t_Cl
   Cl- [boundary] <-> Cl- [cytosol]

3. t_Sulfate
   Sulfate [boundary] <-> Sulfate [cytosol]

4. t_Cu2+
   Cu2+ [boundary] <-> Cu2+ [cytosol]

5. t_Mg
   Mg [boundary] <-> Mg [cytosol]

6. t_Ca2+
   Ca2+ [boundary] <-> Ca2+ [cytosol]

7. t_NH3
   NH3 [boundary] <-> NH3 [cytosol]

8. t_H2O
   H2O [boundary] <-> H2O [cytosol]

9. t_Biomass
   Biomass [boundary] <-> Biomass [cytosol]

10. t_Butyrate
   Butyrate [boundary] <-> Butyrate [cytosol]

11. t_D-Lactate
   D-Lactate [boundary] <-> D-Lactate [cytosol]

12. t_Formate
   Formate [boundary] <-> Formate [cytosol]

13. t_H2
   H2 [boundary] <-> H2 [cytosol]

14. t_L-Lactate
   L-Lactate [boundary] <-> L-Lactate [cytosol]

15. t_Nitrite
   Nitrite [boundary] <-> Nitrite [cytosol]

16. t_Phosphate
   Phosphate [boundary] <-> Phosphate [cytosol]

17. t_Propionate
   Propionate [boundary] <-> Propionate [cytosol]

18. t_O2
   O2 [boundary] <-> O2 [cytosol]

19. t_D-Glucose
   D-Glucose [boundary] <-> D-Glucose [cytosol]

20. t_CO2
   CO2 [boundary] <-> CO2 [cytosol]

21. t_Acetate
   Acetate [boundary] <-> Acetate [cytosol]

22. t_Succinate
   Succinate [boundary] <-> Succinate [cytosol]

23. t_(S,S)-2,3-Butanediol
   (S,S)-2,3-Butanediol [boundary] <-> (S,S)-2,3-Butanediol [cytosol]

24. t_H2S
   H2S [boundary] <-> H2S [cytosol]

25. t_Fe2
   Fe2+ [boundary] <-> Fe2+ [cytosol]

26. t_fe3
   fe3 [boundary] <-> fe3 [cytosol]

27. t_Acetaldehyde
   Acetaldehyde [boundary] <-> Acetaldehyde [cytosol]

28. t_Adenosine
   Adenosine [boundary] <-> Adenosine [cytosol]

29. t_AMP
   AMP [boundary] <-> AMP [cytosol]

30. t_Amylotriose
   Amylotriose [boundary] <-> Amylotriose [cytosol]

31. t_BIOT
   BIOT [boundary] <-> BIOT [cytosol]

32. t_Choline
   Choline [boundary] <-> Choline [cytosol]

33. t_Cytidine
   Cytidine [boundary] <-> Cytidine [cytosol]

34. t_Cytosine
   Cytosine [boundary] <-> Cytosine [cytosol]

35. t_DAlanine
   D-Alanine [boundary] <-> D-Alanine [cytosol]

36. t_Deoxyadenosine
   Deoxyadenosine [boundary] <-> Deoxyadenosine [cytosol]

37. t_Deoxycytidine
   Deoxycytidine [boundary] <-> Deoxycytidine [cytosol]

38. t_Deoxyguanosine
   Deoxyguanosine [boundary] <-> Deoxyguanosine [cytosol]

39. t_Deoxyinosine
   Deoxyinosine [boundary] <-> Deoxyinosine [cytosol]

40. t_Deoxyuridine
   Deoxyuridine [boundary] <-> Deoxyuridine [cytosol]

41. t_DRibose
   D-Ribose [boundary] <-> D-Ribose [cytosol]

42. t_DSerine
   D-Serine [boundary] <-> D-Serine [cytosol]

43. t_GLUM
   GLUM [boundary] <-> GLUM [cytosol]

44. t_Glycerol
   Glycerol [boundary] <-> Glycerol [cytosol]

45. t_GSH
   GSH [boundary] <-> GSH [cytosol]

46. t_Guanine
   Guanine [boundary] <-> Guanine [cytosol]

47. t_H2S2O3
   H2S2O3 [boundary] <-> H2S2O3 [cytosol]

48. t_Heme
   Heme [boundary] <-> Heme [cytosol]

49. t_Homocysteine
   Homocysteine [boundary] <-> Homocysteine [cytosol]

50. t_HYXN
   HYXN [boundary] <-> HYXN [cytosol]

51. t_Inosine
   Inosine [boundary] <-> Inosine [cytosol]

52. t_LACT
   LACT [boundary] <-> LACT [cytosol]

53. t_LAlanine
   L-Alanine [boundary] <-> L-Alanine [cytosol]

54. t_LArabinose
   L-Arabinose [boundary] <-> L-Arabinose [cytosol]

55. t_LArginine
   L-Arginine [boundary] <-> L-Arginine [cytosol]

56. t_LAsparagine
   L-Asparagine [boundary] <-> L-Asparagine [cytosol]

57. t_LAspartate
   L-Aspartate [boundary] <-> L-Aspartate [cytosol]

58. t_LCysteine
   L-Cysteine [boundary] <-> L-Cysteine [cytosol]

59. t_LGlutamate
   L-Glutamate [boundary] <-> L-Glutamate [cytosol]

60. t_LGlutamine
   L-Glutamine [boundary] <-> L-Glutamine [cytosol]

61. t_LHistidine
   L-Histidine [boundary] <-> L-Histidine [cytosol]

62. t_LInositol
   L-Inositol [boundary] <-> L-Inositol [cytosol]

63. t_LIsoleucine
   L-Isoleucine [boundary] <-> L-Isoleucine [cytosol]

64. t_LLeucine
   L-Leucine [boundary] <-> L-Leucine [cytosol]

65. t_LLysine
   L-Lysine [boundary] <-> L-Lysine [cytosol]

66. t_LMethionine
   L-Methionine [boundary] <-> L-Methionine [cytosol]

67. t_LPhenylalanine
   L-Phenylalanine [boundary] <-> L-Phenylalanine [cytosol]

68. t_LThreonine
   L-Threonine [boundary] <-> L-Threonine [cytosol]

69. t_LTryptophan
   L-Tryptophan [boundary] <-> L-Tryptophan [cytosol]

70. t_LTyrosine
   L-Tyrosine [boundary] <-> L-Tyrosine [cytosol]

71. t_LValine
   L-Valine [boundary] <-> L-Valine [cytosol]

72. t_Maltose
   Maltose [boundary] <-> Maltose [cytosol]

73. t_Niacin
   Niacin [boundary] <-> Niacin [cytosol]

74. t_Ornithine
   Ornithine [boundary] <-> Ornithine [cytosol]

75. t_PPi
   PPi [boundary] <-> PPi [cytosol]

76. t_Pyridoxol
   Pyridoxol [boundary] <-> Pyridoxol [cytosol]

77. t_XAN
   XAN [boundary] <-> XAN [cytosol]

78. t_5Deoxyadenosine
   5'-Deoxyadenosine [boundary] <-> 5'-Deoxyadenosine [cytosol]

79. t_Acetoacetate
   Acetoacetate [boundary] <-> Acetoacetate [cytosol]

80. t_Calomide
   Calomide [boundary] <-> Calomide [cytosol]

81. t_Cbl
   Cbl [boundary] <-> Cbl [cytosol]

82. t_Citrate
   Citrate [boundary] <-> Citrate [cytosol]

83. t_CysGly
   Cys-Gly [boundary] <-> Cys-Gly [cytosol]

84. t_Dulcose
   Dulcose [boundary] <-> Dulcose [cytosol]

85. t_Glycine
   Glycine [boundary] <-> Glycine [cytosol]

86. t_Glycolaldehyde
   Glycolaldehyde [boundary] <-> Glycolaldehyde [cytosol]

87. t_LProline
   L-Proline [boundary] <-> L-Proline [cytosol]

88. t_Maltohexaose
   Maltohexaose [boundary] <-> Maltohexaose [cytosol]

89. t_Methanol
   Methanol [boundary] <-> Methanol [cytosol]

90. t_NAcetylDglucosamine
   N-Acetyl-D-glucosamine [boundary] <-> N-Acetyl-D-glucosamine [cytosol]

91. t_PM
   PM [boundary] <-> PM [cytosol]

92. t_Putrescine
   Putrescine [boundary] <-> Putrescine [cytosol]

93. t_Pyridoxal
   Pyridoxal [boundary] <-> Pyridoxal [cytosol]

94. t_Riboflavin
   Riboflavin [boundary] <-> Riboflavin [cytosol]

95. t_Salicin
   Salicin [boundary] <-> Salicin [cytosol]

96. t_Sorbitol
   Sorbitol [boundary] <-> Sorbitol [cytosol]

97. t_Spermidine
   Spermidine [boundary] <-> Spermidine [cytosol]

98. t_Sucrose
   Sucrose [boundary] <-> Sucrose [cytosol]

99. t_Taurine
   Taurine [boundary] <-> Taurine [cytosol]

100. t_Thiamin
   Thiamin [boundary] <-> Thiamin [cytosol]

101. t_Thymidine
   Thymidine [boundary] <-> Thymidine [cytosol]

102. t_Thyminose
   Thyminose [boundary] <-> Thyminose [cytosol]

103. t_TRHL
   TRHL [boundary] <-> TRHL [cytosol]

104. t_Uracil
   Uracil [boundary] <-> Uracil [cytosol]

105. t_Uridine
   Uridine [boundary] <-> Uridine [cytosol]

106. t_Ursin
   Ursin [boundary] <-> Ursin [cytosol]

107. t_Mn2+
   Mn2+ [boundary] <-> Mn2+ [cytosol]

108. t_Formaldehyde
   Formaldehyde [boundary] <-> Formaldehyde [cytosol]

109. t_Fumarate
   Fumarate [boundary] <-> Fumarate [cytosol]

110. t_Oxidized glutathione
   Oxidized glutathione [boundary] <-> Oxidized glutathione [cytosol]

111. t_Adenine
   Adenine [boundary] <-> Adenine [cytosol]

112. t_Nicotinamide
   Nicotinamide [boundary] <-> Nicotinamide [cytosol]

113. t_Co2+
   Co2+ [boundary] <-> Co2+ [cytosol]

114. t_D-Glutamate
   D-Glutamate [boundary] <-> D-Glutamate [cytosol]

115. t_Chorismate
   Chorismate [boundary] <-> Chorismate [cytosol]

116. t_Folate
   Folate [boundary] <-> Folate [cytosol]

117. t_N-Acetyl-D-mannosamine
   N-Acetyl-D-mannosamine [boundary] <-> N-Acetyl-D-mannosamine [cytosol]

118. t_Siroheme
   Siroheme [boundary] <-> Siroheme [cytosol]

119. t_Menaquinone 7
   Menaquinone 7 [boundary] <-> Menaquinone 7 [cytosol]

120. NADH dehydrogenase (menaquinone-7 & 4 protons) (rxn13727), EC 1.6.5.3
   NADH [cytosol] + 5 H+ [cytosol] + Menaquinone 7 [cytosol] -> NAD [cytosol] + mql7 [cytosol] + 4 H+ [extracellularC]

121. NADH dehydrogenase (Menaquinone 7 & 2 protons) (rxn12665)
   NADH [cytosol] + 3 H+ [cytosol] + Menaquinone 7 [cytosol] -> NAD [cytosol] + mql7 [cytosol] + 2 H+ [extracellularC]

122. t_2-Demethylmenaquinone 8
   2-Demethylmenaquinone 8 [boundary] <-> 2-Demethylmenaquinone 8 [cytosol]

123. NADH dehydrogenase (demethylmenaquinone-8 & 3 protons) (periplasm) (rxn08974), EC 1.6.5.3
   NADH [cytosol] + 2-Demethylmenaquinone 8 [cytosol] + H+ [extracellularC] -> NAD [cytosol] + 2-Demethylmenaquinol 8 [cytosol]

124. NADH dehydrogenase (demethylmenaquinone-8 & 2.8 protons) (rxn10124), EC 1.6.5.3
   NADH [cytosol] + 3.8 H+ [cytosol] + 2-Demethylmenaquinone 8 [cytosol] -> NAD [cytosol] + 2-Demethylmenaquinol 8 [cytosol] + 2.8 H+ [extracellularC]

125. t_Menaquinone 8
   Menaquinone 8 [boundary] <-> Menaquinone 8 [cytosol]

126. NADH dehydrogenase (menaquinone-8 & 3 protons) (periplasm) (rxn08973), EC 1.6.5.3
   NADH [cytosol] + 4 H+ [cytosol] + Menaquinone 8 [cytosol] -> NAD [cytosol] + Menaquinol 8 [cytosol] + 3 H+ [extracellularC]

127. NADH dehydrogenase (menaquinone-8 & 2 protons) (rxn10123), EC 1.6.5.3
   NADH [cytosol] + 3 H+ [cytosol] + Menaquinone 8 [cytosol] -> NAD [cytosol] + Menaquinol 8 [cytosol] + 2 H+ [extracellularC]

128. t_Ubiquinone-8
   Ubiquinone-8 [boundary] <-> Ubiquinone-8 [cytosol]

129. t_2-Oxobutyrate
   2-Oxobutyrate [boundary] <-> 2-Oxobutyrate [cytosol]

130. t_3MOP
   3MOP [boundary] <-> 3MOP [cytosol]

131. t_Neu5Ac
   Neu5Ac [boundary] <-> Neu5Ac [cytosol]

132. t_Glycerol-3-phosphate
   Glycerol-3-phosphate [boundary] <-> Glycerol-3-phosphate [cytosol]

133. t_H+
   H+ [boundary] <-> H+ [cytosol]

134. t_indol
   indol [boundary] <-> indol [cytosol]

135. t_Nicotinamide ribonucleotide
   Nicotinamide ribonucleotide [boundary] <-> Nicotinamide ribonucleotide [cytosol]

136. t_PAN
   PAN [boundary] <-> PAN [cytosol]

137. t_Pyridoxal phosphate
   Pyridoxal phosphate [boundary] <-> Pyridoxal phosphate [cytosol]

138. t_Zn2+
   Zn2+ [boundary] <-> Zn2+ [cytosol]

139. t_1,2-Diacyl-sn-glycerol dioctadecanoyl
   1,2-Diacyl-sn-glycerol dioctadecanoyl [boundary] <-> 1,2-Diacyl-sn-glycerol dioctadecanoyl [cytosol]

140. t_meso-2,6-Diaminopimelate
   meso-2,6-Diaminopimelate [boundary] <-> meso-2,6-Diaminopimelate [cytosol]

141. t_L-Serine
   L-Serine [boundary] <-> L-Serine [cytosol]

142. t_D-Fructose
   D-Fructose [boundary] <-> D-Fructose [cytosol]

143. t_D-Mannose
   D-Mannose [boundary] <-> D-Mannose [cytosol]

144. t_L-Rhamnose
   L-Rhamnose [boundary] <-> L-Rhamnose [cytosol]

145. t_beta D-Galactose
   beta D-Galactose [boundary] <-> beta D-Galactose [cytosol]

146. t_L-Fucose
   L-Fucose [boundary] <-> L-Fucose [cytosol]

147. t_Arabinan
   Arabinan [boundary] <-> Arabinan [cytosol]

148. t_Starch
   Starch [boundary] <-> Starch [cytosol]

149. t_octanoate
   octanoate [boundary] <-> octanoate [cytosol]

150. t_Melibiose
   Melibiose [boundary] <-> Melibiose [cytosol]

151. t_Amylose
   Amylose [boundary] <-> Amylose [cytosol]

152. t_Raffinose_Melitose
   Melitose [boundary] <-> Melitose [cytosol]

153. t_Isovaleric_acid
   Isovaleric acid [boundary] <-> Isovaleric acid [cytosol]

154. t_H2O2
   H2O2 [boundary] <-> H2O2 [cytosol]

155. NADH dehydrogenase (ubiquinone-8 & 3 protons) (periplasm) (rxn08972), EC 1.6.5.3
   NADH [cytosol] + 4 H+ [cytosol] + Ubiquinone-8 [cytosol] -> NAD [cytosol] + Ubiquinol-8 [cytosol] + 3 H+ [extracellularC]

156. NADH:ubiquinone oxidoreductase (rxn06111), EC 1.6.5.3, 1.6.99.3
   QH2 [cytosol] -> Q [cytosol] + 2 H+ [extracellularC]

157. NADH dehydrogenase (ubiquinone-8 & 4 protons) (rxn13726), EC 1.6.5.3
   NADH [cytosol] + 5 H+ [cytosol] + Ubiquinone-8 [cytosol] -> NAD [cytosol] + Ubiquinol-8 [cytosol] + 4 H+ [extracellularC]

158. NADH dehydrogenase (methylmenaquinone-7 & 4 protons) (rxn13729), EC 1.6.5.3
   NADH [cytosol] + 5 H+ [cytosol] + methylmenaquinone 7 [cytosol] -> NAD [cytosol] + methymenaquinol 7 [cytosol] + 4 H+ [extracellularC]

159. NADH dehydrogenase (ubiquinone-8 & 3.5 protons) (rxn10122), EC 1.6.5.3
   NADH [cytosol] + 4.5 H+ [cytosol] + Ubiquinone-8 [cytosol] -> NAD [cytosol] + Ubiquinol-8 [cytosol] + 3.5 H+ [extracellularC]

160. t_Sulfite
   Sulfite [boundary] <-> Sulfite [cytosol]